AGORA2 Erysipelotrichaceae nov ERR1022464: Fatty acid synthesis
Organism: Erysipelotrichaceae nov ERR1022464
101 reactions and 14 genes.

- 10-methyl-undecanoyl-ACP + proton + Malonyl-[acyl-carrier protein] => 12-methyl-3-oxo-tridecanoyl-ACP + acyl carrier protein + Carbon dioxide in the cytosol. 10-methyl-undecanoyl-ACPmalonyl-[acyl-carrier-protein] C-acyltransferase (decarboxylating) (EC 2.3.1.41), encoded by ERR1022464.contigs.RAST.CDS.1846 and ERR1022464.contigs.RAST.CDS.1851.
- 12-methyl-3-oxo-tridecanoyl-ACP + proton + Nicotinamide adenine dinucleotide phosphate - reduced <=> 12-methyl-3-hydroxy-tridecanoyl-ACP + Nicotinamide adenine dinucleotide phosphate in the cytosol. 12-methyl-3-oxo-tridecanoyl-ACPNADP+ oxidoreductase (EC 1.1.1.100), encoded by ERR1022464.contigs.RAST.CDS.425 or ERR1022464.contigs.RAST.CDS.2225 or ERR1022464.contigs.RAST.CDS.1617 or ERR1022464.contigs.RAST.CDS.912 or ERR1022464.contigs.RAST.CDS.1338 or ERR1022464.contigs.RAST.CDS.2599 or ERR1022464.contigs.RAST.CDS.513 or ERR1022464.contigs.RAST.CDS.2975 or ERR1022464.contigs.RAST.CDS.1850 or ERR1022464.contigs.RAST.CDS.624.
- 12-methyl-tridecanoyl-ACP + proton + Malonyl-[acyl-carrier protein] => 14-methyl-3-oxo-pentadecanoyl-ACP + acyl carrier protein + Carbon dioxide in the cytosol. 12-methyl-tridecanoyl-ACPmalonyl-[acyl-carrier-protein] C-acyltransferase (decarboxylating) (EC 2.3.1.41), encoded by ERR1022464.contigs.RAST.CDS.1851 and ERR1022464.contigs.RAST.CDS.1846.
- 14-methyl-3-oxo-pentadecanoyl-ACP + proton + Nicotinamide adenine dinucleotide phosphate - reduced <=> 14-methyl-3-hydroxy-pentadecanoyl-ACP + Nicotinamide adenine dinucleotide phosphate in the cytosol. 14-methyl-3-oxo-pentadecanoyl-ACPNADP+ oxidoreductase (EC 1.1.1.100), encoded by ERR1022464.contigs.RAST.CDS.2599 or ERR1022464.contigs.RAST.CDS.513 or ERR1022464.contigs.RAST.CDS.624 or ERR1022464.contigs.RAST.CDS.2975 or ERR1022464.contigs.RAST.CDS.1850 or ERR1022464.contigs.RAST.CDS.425 or ERR1022464.contigs.RAST.CDS.2225 or ERR1022464.contigs.RAST.CDS.1617 or ERR1022464.contigs.RAST.CDS.912 or ERR1022464.contigs.RAST.CDS.1338.
- 2-methylpropionyl-ACP,isobutyryl-ACP + proton + Malonyl-[acyl-carrier protein] => 4-methyl-3-oxo-pentanoyl-ACP + acyl carrier protein + Carbon dioxide in the cytosol. 2-methylpropionyl-ACPmalonyl-[acyl-carrier-protein] C-acyltransferase (decarboxylating) (EC 2.3.1.41), encoded by ERR1022464.contigs.RAST.CDS.1851 and ERR1022464.contigs.RAST.CDS.1846.
- 4-methyl-3-oxo-pentanoyl-ACP + proton + Nicotinamide adenine dinucleotide phosphate - reduced <=> 4-methyl-3-hydroxy-pentanoyl-ACP + Nicotinamide adenine dinucleotide phosphate in the cytosol. 4-methyl-3-oxo-pentanoyl-ACPNADP+ oxidoreductase (EC 1.1.1.100), encoded by ERR1022464.contigs.RAST.CDS.1338 or ERR1022464.contigs.RAST.CDS.912 or ERR1022464.contigs.RAST.CDS.1617 or ERR1022464.contigs.RAST.CDS.425 or ERR1022464.contigs.RAST.CDS.2225 or ERR1022464.contigs.RAST.CDS.2975 or ERR1022464.contigs.RAST.CDS.624 or ERR1022464.contigs.RAST.CDS.1850 or ERR1022464.contigs.RAST.CDS.513 or ERR1022464.contigs.RAST.CDS.2599.
- 3-methylbutanoyl-ACP,isovaleryl-ACP + proton + Malonyl-[acyl-carrier protein] => 5-methyl-3-oxo-hexanoyl-ACP + acyl carrier protein + Carbon dioxide in the cytosol. 3-methylbutanoyl-ACPmalonyl-[acyl-carrier-protein] C-acyltransferase (decarboxylating) (EC 2.3.1.41), encoded by ERR1022464.contigs.RAST.CDS.1851 and ERR1022464.contigs.RAST.CDS.1846.
- 5-methyl-3-oxo-hexanoyl-ACP + proton + Nicotinamide adenine dinucleotide phosphate - reduced <=> 5-methyl-3-hydroxy-hexanoyl-ACP + Nicotinamide adenine dinucleotide phosphate in the cytosol. 5-methyl-3-oxo-hexanoyl-ACPNADP+ oxidoreductase (EC 1.1.1.100), encoded by ERR1022464.contigs.RAST.CDS.513 or ERR1022464.contigs.RAST.CDS.2599 or ERR1022464.contigs.RAST.CDS.1850 or ERR1022464.contigs.RAST.CDS.2975 or ERR1022464.contigs.RAST.CDS.624 or ERR1022464.contigs.RAST.CDS.1617 or ERR1022464.contigs.RAST.CDS.2225 or ERR1022464.contigs.RAST.CDS.425 or ERR1022464.contigs.RAST.CDS.1338 or ERR1022464.contigs.RAST.CDS.912.
- 5-methyl-3-hydroxy-hexanoyl-ACP => 5-methyl-trans-hex-2-enoyl-ACP + Water in the cytosol. 5-methyl-3-hydroxy-hexanoyl-ACP hydro-lyase (EC 4.2.1.59), no gene assigned.
- 5-methyl-trans-hex-2-enoyl-ACP + proton + Nicotinamide adenine dinucleotide phosphate - reduced => 5-methyl-hexanoyl-ACP + Nicotinamide adenine dinucleotide phosphate in the cytosol. 5mthex2eACP[c][e]:nad[c]P+ oxidoreductase (A-specific) (EC 1.3.1.10), no gene assigned.
- 5-methyl-hexanoyl-ACP + proton + Malonyl-[acyl-carrier protein] => 7-methyl-3-oxo-octanoyl-ACP + acyl carrier protein + Carbon dioxide in the cytosol. 5-methyl-hexanoyl-ACPmalonyl-[acyl-carrier-protein] C-acyltransferase (decarboxylating) (EC 2.3.1.41), encoded by ERR1022464.contigs.RAST.CDS.1846 and ERR1022464.contigs.RAST.CDS.1851.
- 7-methyl-3-oxo-octanoyl-ACP + proton + Nicotinamide adenine dinucleotide phosphate - reduced <=> 7-methyl-3-hydroxy-octanoyl-ACP + Nicotinamide adenine dinucleotide phosphate in the cytosol. 7-methyl-3-oxo-octanoyl-ACPNADP+ oxidoreductase (EC 1.1.1.100), encoded by ERR1022464.contigs.RAST.CDS.1338 or ERR1022464.contigs.RAST.CDS.912 or ERR1022464.contigs.RAST.CDS.1617 or ERR1022464.contigs.RAST.CDS.2225 or ERR1022464.contigs.RAST.CDS.425 or ERR1022464.contigs.RAST.CDS.2975 or ERR1022464.contigs.RAST.CDS.1850 or ERR1022464.contigs.RAST.CDS.624 or ERR1022464.contigs.RAST.CDS.513 or ERR1022464.contigs.RAST.CDS.2599.
- 7-methyl-3-hydroxy-octanoyl-ACP => 7-methyl-trans-oct-2-enoyl-ACP + Water in the cytosol. 7-methyl-3-hydroxy-octanoyl-ACP hydro-lyase (EC 4.2.1.59), no gene assigned.
- 7-methyl-trans-oct-2-enoyl-ACP + proton + Nicotinamide adenine dinucleotide phosphate - reduced => 7-methyl-octanoyl-ACP + Nicotinamide adenine dinucleotide phosphate in the cytosol. 7mtoct2eACP[c][e]:nad[c]P+ oxidoreductase (A-specific) (EC 1.3.1.10), no gene assigned.
- 7-methyl-octanoyl-ACP + proton + Malonyl-[acyl-carrier protein] => 9-methyl-3-oxo-decanoyl-ACP + acyl carrier protein + Carbon dioxide in the cytosol. 7-methyl-octanoyl-ACPmalonyl-[acyl-carrier-protein] C-acyltransferase (decarboxylating) (EC 2.3.1.41), encoded by ERR1022464.contigs.RAST.CDS.1846 and ERR1022464.contigs.RAST.CDS.1851.
- 9-methyl-3-oxo-decanoyl-ACP + proton + Nicotinamide adenine dinucleotide phosphate - reduced <=> 9-methyl-3-hydroxy-decanoyl-ACP + Nicotinamide adenine dinucleotide phosphate in the cytosol. 9-methyl-3-oxo-decanoyl-ACPNADP+ oxidoreductase (EC 1.1.1.100), encoded by ERR1022464.contigs.RAST.CDS.2225 or ERR1022464.contigs.RAST.CDS.425 or ERR1022464.contigs.RAST.CDS.1617 or ERR1022464.contigs.RAST.CDS.912 or ERR1022464.contigs.RAST.CDS.1338 or ERR1022464.contigs.RAST.CDS.2599 or ERR1022464.contigs.RAST.CDS.513 or ERR1022464.contigs.RAST.CDS.2975 or ERR1022464.contigs.RAST.CDS.1850 or ERR1022464.contigs.RAST.CDS.624.
- 9-methyl-3-hydroxy-decanoyl-ACP => 9-methyl-trans-dec-2-enoyl-ACP + Water in the cytosol. 9-methyl-3-hydroxy-decanoyl-ACP hydro-lyase (EC 4.2.1.59), no gene assigned.
- 9-methyl-trans-dec-2-enoyl-ACP + proton + Nicotinamide adenine dinucleotide - reduced => 9-methyl-decanoyl-ACP + Nicotinamide adenine dinucleotide in the cytosol. 9-methyl-trans-dec-2-enoyl-ACPNAD+ oxidoreductase (A-specific) (EC 1.3.1.9), no gene assigned.
- 9-methyl-decanoyl-ACP + proton + Malonyl-[acyl-carrier protein] => 11-methyl-3-oxo-dodecanoyl-ACP + acyl carrier protein + Carbon dioxide in the cytosol. 9-methyl-decanoyl-ACPmalonyl-[acyl-carrier-protein] C-acyltransferase (decarboxylating) (EC 2.3.1.41), encoded by ERR1022464.contigs.RAST.CDS.1846 and ERR1022464.contigs.RAST.CDS.1851.
- 11-methyl-3-oxo-dodecanoyl-ACP + proton + Nicotinamide adenine dinucleotide phosphate - reduced <=> 11-methyl-3-hydroxy-dodecanoyl-ACP + Nicotinamide adenine dinucleotide phosphate in the cytosol. 11-methyl-3-oxo-dodecanoyl-ACPNADP+ oxidoreductase (EC 1.1.1.100), encoded by ERR1022464.contigs.RAST.CDS.1338 or ERR1022464.contigs.RAST.CDS.912 or ERR1022464.contigs.RAST.CDS.1617 or ERR1022464.contigs.RAST.CDS.425 or ERR1022464.contigs.RAST.CDS.2225 or ERR1022464.contigs.RAST.CDS.2975 or ERR1022464.contigs.RAST.CDS.624 or ERR1022464.contigs.RAST.CDS.1850 or ERR1022464.contigs.RAST.CDS.513 or ERR1022464.contigs.RAST.CDS.2599.
- 11-methyl-3-hydroxy-dodecanoyl-ACP => 11-methyl-trans-dodec-2-enoyl-ACP + Water in the cytosol. 11-methyl-3-hydroxy-dodecanoyl-ACP hydro-lyase (EC 4.2.1.59), no gene assigned.
- 11-methyl-trans-dodec-2-enoyl-ACP + proton + Nicotinamide adenine dinucleotide - reduced => 11-methyl-dodecanoyl-ACP + Nicotinamide adenine dinucleotide in the cytosol. 11-methyl-trans-dodec-2-enoyl-ACPNAD+ oxidoreductase (A-specific) (EC 1.3.1.9), no gene assigned.
- 11-methyl-dodecanoyl-ACP + proton + Malonyl-[acyl-carrier protein] => 13-methyl-3-oxo-tetra-decanoyl-ACP + acyl carrier protein + Carbon dioxide in the cytosol. 11-methyl-dodecanoyl-ACPmalonyl-[acyl-carrier-protein] C-acyltransferase (decarboxylating) (EC 2.3.1.41), encoded by ERR1022464.contigs.RAST.CDS.1851 and ERR1022464.contigs.RAST.CDS.1846.
- 13-methyl-3-oxo-tetra-decanoyl-ACP + proton + Nicotinamide adenine dinucleotide phosphate - reduced <=> 13-methyl-3-hydroxy-tetra-decanoyl-ACP + Nicotinamide adenine dinucleotide phosphate in the cytosol. 13-methyl-3-oxo-tetra-decanoyl-ACPNADP+ oxidoreductase (EC 1.1.1.100), encoded by ERR1022464.contigs.RAST.CDS.1617 or ERR1022464.contigs.RAST.CDS.425 or ERR1022464.contigs.RAST.CDS.2225 or ERR1022464.contigs.RAST.CDS.1338 or ERR1022464.contigs.RAST.CDS.912 or ERR1022464.contigs.RAST.CDS.513 or ERR1022464.contigs.RAST.CDS.2599 or ERR1022464.contigs.RAST.CDS.2975 or ERR1022464.contigs.RAST.CDS.624 or ERR1022464.contigs.RAST.CDS.1850.
- 13-methyl-3-hydroxy-tetra-decanoyl-ACP => 13-methyl-trans-tetra-dec-2-enoyl-ACP + Water in the cytosol. 13-methyl-3-hydroxy-tetra-decanoyl-ACP hydro-lyase (EC 4.2.1.59), no gene assigned.
- 13-methyl-trans-tetra-dec-2-enoyl-ACP + proton + Nicotinamide adenine dinucleotide - reduced => 13-methyl-tetra-decanoyl-ACP + Nicotinamide adenine dinucleotide in the cytosol. 13-methyl-trans-tetra-dec-2-enoyl-ACPNAD+ oxidoreductase (A-specific) (EC 1.3.1.9), no gene assigned.
- 13-methyl-tetra-decanoyl-ACP + proton + Malonyl-[acyl-carrier protein] => 15-methyl-3-oxo-hexa-decanoyl-ACP + acyl carrier protein + Carbon dioxide in the cytosol. 13-methyl-tetra-decanoyl-ACPmalonyl-[acyl-carrier-protein] C-acyltransferase (decarboxylating) (EC 2.3.1.41), encoded by ERR1022464.contigs.RAST.CDS.1846 and ERR1022464.contigs.RAST.CDS.1851.
- 15-methyl-3-oxo-hexa-decanoyl-ACP + proton + Nicotinamide adenine dinucleotide phosphate - reduced <=> 15-methyl-3-hydroxy-hexa-decanoyl-ACP + Nicotinamide adenine dinucleotide phosphate in the cytosol. 15-methyl-3-oxo-hexa-decanoyl-ACPNADP+ oxidoreductase (EC 1.1.1.100), encoded by ERR1022464.contigs.RAST.CDS.2599 or ERR1022464.contigs.RAST.CDS.513 or ERR1022464.contigs.RAST.CDS.624 or ERR1022464.contigs.RAST.CDS.2975 or ERR1022464.contigs.RAST.CDS.1850 or ERR1022464.contigs.RAST.CDS.425 or ERR1022464.contigs.RAST.CDS.2225 or ERR1022464.contigs.RAST.CDS.1617 or ERR1022464.contigs.RAST.CDS.912 or ERR1022464.contigs.RAST.CDS.1338.
- 15-methyl-3-hydroxy-hexa-decanoyl-ACP => 15-methyl-trans-hexa-dec-2-enoyl-ACP + Water in the cytosol. 15-methyl-3-hydroxy-hexa-decanoyl-ACP hydro-lyase (EC 4.2.1.59), no gene assigned.
- 15-methyl-trans-hexa-dec-2-enoyl-ACP + proton + Nicotinamide adenine dinucleotide phosphate - reduced => 15-methyl-hexa-decanoyl-ACP + Nicotinamide adenine dinucleotide phosphate in the cytosol. 15mtpalm2eACP[c][e]:nad[c]P+ oxidoreductase (A-specific) (EC 1.3.1.10), no gene assigned.
- 2-methylbutanoyl-ACP,2-methylbutyryl-ACP + proton + Malonyl-[acyl-carrier protein] => 4-methyl-3-oxo-hexanoyl-ACP + acyl carrier protein + Carbon dioxide in the cytosol. 4-methyl-3-oxo-hexanoyl-ACPmalonyl-[acyl-carrier-protein] C-acyltransferase (decarboxylating) (EC 2.3.1.41), encoded by ERR1022464.contigs.RAST.CDS.1846 and ERR1022464.contigs.RAST.CDS.1851.
- 4-methyl-3-oxo-hexanoyl-ACP + proton + Nicotinamide adenine dinucleotide phosphate - reduced <=> 4-methyl-3-hydroxy-hexanoyl-ACP + Nicotinamide adenine dinucleotide phosphate in the cytosol. 4-methyl-3-oxo-hexanoyl-ACPNADP+ oxidoreductase (EC 1.1.1.100), encoded by ERR1022464.contigs.RAST.CDS.1338 or ERR1022464.contigs.RAST.CDS.912 or ERR1022464.contigs.RAST.CDS.1617 or ERR1022464.contigs.RAST.CDS.2225 or ERR1022464.contigs.RAST.CDS.425 or ERR1022464.contigs.RAST.CDS.2975 or ERR1022464.contigs.RAST.CDS.1850 or ERR1022464.contigs.RAST.CDS.624 or ERR1022464.contigs.RAST.CDS.513 or ERR1022464.contigs.RAST.CDS.2599.
- 4-methyl-3-hydroxy-hexanoyl-ACP => 4-methyl-trans-hex-2-enoyl-ACP + Water in the cytosol. 4-methyl-3-hydroxy-hexanoyl-ACP hydro-lyase (EC 4.2.1.59), no gene assigned.
- 4-methyl-trans-hex-2-enoyl-ACP + proton + Nicotinamide adenine dinucleotide phosphate - reduced => 4-methyl-hexanoyl-ACP + Nicotinamide adenine dinucleotide phosphate in the cytosol. 4mthex2eACP[c][e]:nad[c]P+ oxidoreductase (A-specific) (EC 1.3.1.10), no gene assigned.
- 4-methyl-hexanoyl-ACP + proton + Malonyl-[acyl-carrier protein] => 6-methyl-3-oxo-octanoyl-ACP + acyl carrier protein + Carbon dioxide in the cytosol. 4-methyl-hexanoyl-ACPmalonyl-[acyl-carrier-protein] C-acyltransferase (decarboxylating) (EC 2.3.1.41), encoded by ERR1022464.contigs.RAST.CDS.1846 and ERR1022464.contigs.RAST.CDS.1851.
- 6-methyl-3-oxo-octanoyl-ACP + proton + Nicotinamide adenine dinucleotide phosphate - reduced <=> 6-methyl-3-hydroxy-octanoyl-ACP + Nicotinamide adenine dinucleotide phosphate in the cytosol. 6-methyl-3-oxo-octanoyl-ACPNADP+ oxidoreductase (EC 1.1.1.100), encoded by ERR1022464.contigs.RAST.CDS.1617 or ERR1022464.contigs.RAST.CDS.2225 or ERR1022464.contigs.RAST.CDS.425 or ERR1022464.contigs.RAST.CDS.1338 or ERR1022464.contigs.RAST.CDS.912 or ERR1022464.contigs.RAST.CDS.513 or ERR1022464.contigs.RAST.CDS.2599 or ERR1022464.contigs.RAST.CDS.2975 or ERR1022464.contigs.RAST.CDS.1850 or ERR1022464.contigs.RAST.CDS.624.
- 6-methyl-3-hydroxy-octanoyl-ACP => 6-methyl-trans-oct-2-enoyl-ACP + Water in the cytosol. 6-methyl-3-hydroxy-octanoyl-ACP hydro-lyase (EC 4.2.1.59), no gene assigned.
- 6-methyl-trans-oct-2-enoyl-ACP + proton + Nicotinamide adenine dinucleotide - reduced => 6-methyl-octanoyl-ACP + Nicotinamide adenine dinucleotide in the cytosol. 6-methyl-trans-oct-2-enoyl-ACPNAD+ oxidoreductase (A-specific) (EC 1.3.1.9), no gene assigned.
- 6-methyl-octanoyl-ACP + proton + Malonyl-[acyl-carrier protein] => 8-methyl-3-oxo-decanoyl-ACP + acyl carrier protein + Carbon dioxide in the cytosol. 6-methyl-octanoyl-ACPmalonyl-[acyl-carrier-protein] C-acyltransferase (decarboxylating) (EC 2.3.1.41), encoded by ERR1022464.contigs.RAST.CDS.1851 and ERR1022464.contigs.RAST.CDS.1846.
- 8-methyl-3-oxo-decanoyl-ACP + proton + Nicotinamide adenine dinucleotide phosphate - reduced <=> 8-methyl-3-hydroxy-decanoyl-ACP + Nicotinamide adenine dinucleotide phosphate in the cytosol. 8-methyl-3-oxo-decanoyl-ACPNADP+ oxidoreductase (EC 1.1.1.100), encoded by ERR1022464.contigs.RAST.CDS.513 or ERR1022464.contigs.RAST.CDS.2599 or ERR1022464.contigs.RAST.CDS.624 or ERR1022464.contigs.RAST.CDS.2975 or ERR1022464.contigs.RAST.CDS.1850 or ERR1022464.contigs.RAST.CDS.1617 or ERR1022464.contigs.RAST.CDS.2225 or ERR1022464.contigs.RAST.CDS.425 or ERR1022464.contigs.RAST.CDS.1338 or ERR1022464.contigs.RAST.CDS.912.
- 8-methyl-3-hydroxy-decanoyl-ACP => 8-methyl-trans-dec-2-enoyl-ACP + Water in the cytosol. 8-methyl-3-hydroxy-decanoyl-ACP hydro-lyase (EC 4.2.1.59), no gene assigned.
- 8-methyl-trans-dec-2-enoyl-ACP + proton + Nicotinamide adenine dinucleotide - reduced => 8-methyl-decanoyl-ACP + Nicotinamide adenine dinucleotide in the cytosol. 8-methyl-trans-dec-2-enoyl-ACPNAD+ oxidoreductase (A-specific) (EC 1.3.1.9), no gene assigned.
- 8-methyl-decanoyl-ACP + proton + Malonyl-[acyl-carrier protein] => 10-methyl-3-oxo-dodecanoyl-ACP + acyl carrier protein + Carbon dioxide in the cytosol. 8-methyl-decanoyl-ACPmalonyl-[acyl-carrier-protein] C-acyltransferase (decarboxylating) (EC 2.3.1.41), encoded by ERR1022464.contigs.RAST.CDS.1851 and ERR1022464.contigs.RAST.CDS.1846.
- 10-methyl-3-oxo-dodecanoyl-ACP + proton + Nicotinamide adenine dinucleotide phosphate - reduced <=> 10-methyl-3-hydroxy-dodecanoyl-ACP + Nicotinamide adenine dinucleotide phosphate in the cytosol. 10-methyl-3-oxo-dodecanoyl-ACPNADP+ oxidoreductase (EC 1.1.1.100), encoded by ERR1022464.contigs.RAST.CDS.1617 or ERR1022464.contigs.RAST.CDS.425 or ERR1022464.contigs.RAST.CDS.2225 or ERR1022464.contigs.RAST.CDS.1338 or ERR1022464.contigs.RAST.CDS.912 or ERR1022464.contigs.RAST.CDS.513 or ERR1022464.contigs.RAST.CDS.2599 or ERR1022464.contigs.RAST.CDS.2975 or ERR1022464.contigs.RAST.CDS.624 or ERR1022464.contigs.RAST.CDS.1850.
- 10-methyl-3-hydroxy-dodecanoyl-ACP => 10-methyl-trans-dodec-2-enoyl-ACP + Water in the cytosol. 10-methyl-3-hydroxy-dodecanoyl-ACP hydro-lyase (EC 4.2.1.59), no gene assigned.
- 10-methyl-trans-dodec-2-enoyl-ACP + proton + Nicotinamide adenine dinucleotide - reduced => 10-methyl-dodecanoyl-ACP + Nicotinamide adenine dinucleotide in the cytosol. 10-methyl-trans-dodec-2-enoyl-ACPNAD+ oxidoreductase (A-specific) (EC 1.3.1.9), no gene assigned.
- 10-methyl-dodecanoyl-ACP + proton + Malonyl-[acyl-carrier protein] => 12-methyl-3-oxo-tetra-decanoyl-ACP + acyl carrier protein + Carbon dioxide in the cytosol. 10-methyl-dodecanoyl-ACPmalonyl-[acyl-carrier-protein] C-acyltransferase (decarboxylating) (EC 2.3.1.41), encoded by ERR1022464.contigs.RAST.CDS.1846 and ERR1022464.contigs.RAST.CDS.1851.
- 12-methyl-3-oxo-tetra-decanoyl-ACP + proton + Nicotinamide adenine dinucleotide phosphate - reduced <=> 12-methyl-3-hydroxy-tetra-decanoyl-ACP + Nicotinamide adenine dinucleotide phosphate in the cytosol. 12-methyl-3-oxo-tetra-decanoyl-ACPNADP+ oxidoreductase (EC 1.1.1.100), encoded by ERR1022464.contigs.RAST.CDS.1338 or ERR1022464.contigs.RAST.CDS.912 or ERR1022464.contigs.RAST.CDS.1617 or ERR1022464.contigs.RAST.CDS.2225 or ERR1022464.contigs.RAST.CDS.425 or ERR1022464.contigs.RAST.CDS.1850 or ERR1022464.contigs.RAST.CDS.2975 or ERR1022464.contigs.RAST.CDS.624 or ERR1022464.contigs.RAST.CDS.513 or ERR1022464.contigs.RAST.CDS.2599.
- 12-methyl-3-hydroxy-tetra-decanoyl-ACP => 12-methyl-trans-tetra-dec-2-enoyl-ACP + Water in the cytosol. 12-methyl-3-hydroxy-tetra-decanoyl-ACP hydro-lyase (EC 4.2.1.59), no gene assigned.
- 12-methyl-trans-tetra-dec-2-enoyl-ACP + proton + Nicotinamide adenine dinucleotide - reduced => 12-methyl-tetra-decanoyl-ACP + Nicotinamide adenine dinucleotide in the cytosol. 12-methyl-trans-tetra-dec-2-enoyl-ACPNAD+ oxidoreductase (A-specific) (EC 1.3.1.9), no gene assigned.
- 12-methyl-tetra-decanoyl-ACP + proton + Malonyl-[acyl-carrier protein] => 14-methyl-3-oxo-hexa-decanoyl-ACP + acyl carrier protein + Carbon dioxide in the cytosol. 12-methyl-tetra-decanoyl-ACPmalonyl-[acyl-carrier-protein] C-acyltransferase (decarboxylating) (EC 2.3.1.41), encoded by ERR1022464.contigs.RAST.CDS.1851 and ERR1022464.contigs.RAST.CDS.1846.
- 14-methyl-3-oxo-hexa-decanoyl-ACP + proton + Nicotinamide adenine dinucleotide phosphate - reduced <=> 14-methyl-3-hydroxy-hexa-decanoyl-ACP + Nicotinamide adenine dinucleotide phosphate in the cytosol. 14-methyl-3-oxo-hexa-decanoyl-ACPNADP+ oxidoreductase (EC 1.1.1.100), encoded by ERR1022464.contigs.RAST.CDS.912 or ERR1022464.contigs.RAST.CDS.1338 or ERR1022464.contigs.RAST.CDS.2225 or ERR1022464.contigs.RAST.CDS.425 or ERR1022464.contigs.RAST.CDS.1617 or ERR1022464.contigs.RAST.CDS.2975 or ERR1022464.contigs.RAST.CDS.624 or ERR1022464.contigs.RAST.CDS.1850 or ERR1022464.contigs.RAST.CDS.2599 or ERR1022464.contigs.RAST.CDS.513.
- 14-methyl-3-hydroxy-hexa-decanoyl-ACP => 14-methyl-trans-hexa-dec-2-enoyl-ACP + Water in the cytosol. 14-methyl-3-hydroxy-hexa-decanoyl-ACP hydro-lyase (EC 4.2.1.59), no gene assigned.
- 14-methyl-trans-hexa-dec-2-enoyl-ACP + proton + Nicotinamide adenine dinucleotide phosphate - reduced => 14-methyl-hexa-decanoyl-ACP + Nicotinamide adenine dinucleotide phosphate in the cytosol. 14mtpalm2eACP[c][e]:nad[c]P+ oxidoreductase (A-specific) (EC 1.3.1.10), no gene assigned.
- 4-methyl-pentanoyl-ACP + proton + Malonyl-[acyl-carrier protein] => 6-methyl-3-oxo-heptanoyl-ACP + acyl carrier protein + Carbon dioxide in the cytosol. 4-methyl-pentanoyl-ACPmalonyl-[acyl-carrier-protein] C-acyltransferase (decarboxylating) (EC 2.3.1.41), encoded by ERR1022464.contigs.RAST.CDS.1846 and ERR1022464.contigs.RAST.CDS.1851.
- 6-methyl-3-oxo-heptanoyl-ACP + proton + Nicotinamide adenine dinucleotide phosphate - reduced <=> 6-methyl-3-hydroxy-heptanoyl-ACP + Nicotinamide adenine dinucleotide phosphate in the cytosol. 6-methyl-3-oxo-heptanoyl-ACPNADP+ oxidoreductase (EC 1.1.1.100), encoded by ERR1022464.contigs.RAST.CDS.2975 or ERR1022464.contigs.RAST.CDS.624 or ERR1022464.contigs.RAST.CDS.1850 or ERR1022464.contigs.RAST.CDS.513 or ERR1022464.contigs.RAST.CDS.2599 or ERR1022464.contigs.RAST.CDS.1338 or ERR1022464.contigs.RAST.CDS.912 or ERR1022464.contigs.RAST.CDS.1617 or ERR1022464.contigs.RAST.CDS.425 or ERR1022464.contigs.RAST.CDS.2225.
- 6-methyl-heptanoyl-ACP + proton + Malonyl-[acyl-carrier protein] => 8-methyl-3-oxo-nonanoyl-ACP + acyl carrier protein + Carbon dioxide in the cytosol. 6-methyl-heptanoyl-ACPmalonyl-[acyl-carrier-protein] C-acyltransferase (decarboxylating) (EC 2.3.1.41), encoded by ERR1022464.contigs.RAST.CDS.1846 and ERR1022464.contigs.RAST.CDS.1851.
- 8-methyl-3-oxo-nonanoyl-ACP + proton + Nicotinamide adenine dinucleotide phosphate - reduced <=> 8-methyl-3-hydroxy-nonanoyl-ACP + Nicotinamide adenine dinucleotide phosphate in the cytosol. 8-methyl-3-oxo-nonanoyl-ACPNADP+ oxidoreductase (EC 1.1.1.100), encoded by ERR1022464.contigs.RAST.CDS.1617 or ERR1022464.contigs.RAST.CDS.2225 or ERR1022464.contigs.RAST.CDS.425 or ERR1022464.contigs.RAST.CDS.1338 or ERR1022464.contigs.RAST.CDS.912 or ERR1022464.contigs.RAST.CDS.513 or ERR1022464.contigs.RAST.CDS.2599 or ERR1022464.contigs.RAST.CDS.2975 or ERR1022464.contigs.RAST.CDS.624 or ERR1022464.contigs.RAST.CDS.1850.
- 8-methyl-nonanoyl-ACP + proton + Malonyl-[acyl-carrier protein] => 10-methyl-3-oxo-undecanoyl-ACP + acyl carrier protein + Carbon dioxide in the cytosol. 8-methyl-nonanoyl-ACPmalonyl-[acyl-carrier-protein] C-acyltransferase (decarboxylating) (EC 2.3.1.41), encoded by ERR1022464.contigs.RAST.CDS.1846 and ERR1022464.contigs.RAST.CDS.1851.
- 10-methyl-3-oxo-undecanoyl-ACP + proton + Nicotinamide adenine dinucleotide phosphate - reduced <=> 10-methyl-3-hydroxy-undecanoyl-ACP + Nicotinamide adenine dinucleotide phosphate in the cytosol. 10-methyl-3-oxo-undecanoyl-ACPNADP+ oxidoreductase (EC 1.1.1.100), encoded by ERR1022464.contigs.RAST.CDS.1617 or ERR1022464.contigs.RAST.CDS.2225 or ERR1022464.contigs.RAST.CDS.425 or ERR1022464.contigs.RAST.CDS.1338 or ERR1022464.contigs.RAST.CDS.912 or ERR1022464.contigs.RAST.CDS.513 or ERR1022464.contigs.RAST.CDS.2599 or ERR1022464.contigs.RAST.CDS.1850 or ERR1022464.contigs.RAST.CDS.2975 or ERR1022464.contigs.RAST.CDS.624.
- Acetoacetyl-CoA + proton + Nicotinamide adenine dinucleotide - reduced <=> (S)-3-hydroxybutanoyl-CoA(4-) + Nicotinamide adenine dinucleotide in the cytosol. 3-hydroxyacyl-CoA dehydrogenase (acetoacetyl-CoA) (EC 1.1.1.35), encoded by (ERR1022464.contigs.RAST.CDS.2493 or ERR1022464.contigs.RAST.CDS.2492) and unknown gene.
- 3-Oxohexanoyl-CoA + proton + Nicotinamide adenine dinucleotide - reduced <=> (S)-3-Hydroxyhexanoyl-CoA + Nicotinamide adenine dinucleotide in the cytosol. 3-hydroxyacyl-CoA dehydrogenase (3-oxohexanoyl-CoA) (EC 1.1.1.35), encoded by unknown gene and (ERR1022464.contigs.RAST.CDS.2492 or ERR1022464.contigs.RAST.CDS.2493).
- 3-Oxooctanoyl-CoA + proton + Nicotinamide adenine dinucleotide - reduced <=> (S)-3-Hydroxyoctanoyl-CoA + Nicotinamide adenine dinucleotide in the cytosol. 3-hydroxyacyl-CoA dehydrogenase (3-oxooctanoyl-CoA) (EC 1.1.1.35), encoded by unknown gene and (ERR1022464.contigs.RAST.CDS.2492 or ERR1022464.contigs.RAST.CDS.2493).
- 3-Oxodecanoyl-CoA + proton + Nicotinamide adenine dinucleotide - reduced <=> (S)-3-Hydroxydecanoyl-CoA + Nicotinamide adenine dinucleotide in the cytosol. 3-hydroxyacyl-CoA dehydrogenase (3-oxodecanoyl-CoA) (EC 1.1.1.35), encoded by (ERR1022464.contigs.RAST.CDS.2493 or ERR1022464.contigs.RAST.CDS.2492) and unknown gene.
- 3-Oxododecanoyl-CoA + proton + Nicotinamide adenine dinucleotide - reduced <=> (S)-3-Hydroxydodecanoyl-CoA + Nicotinamide adenine dinucleotide in the cytosol. 3-hydroxyacyl-CoA dehydrogenase (3-oxododecanoyl-CoA) (EC 1.1.1.35), encoded by unknown gene and (ERR1022464.contigs.RAST.CDS.2492 or ERR1022464.contigs.RAST.CDS.2493).
- 3-Oxotetradecanoyl-CoA + proton + Nicotinamide adenine dinucleotide - reduced <=> (S)-3-Hydroxytetradecanoyl-CoA + Nicotinamide adenine dinucleotide in the cytosol. 3-hydroxyacyl-CoA dehydrogenase (3-oxotetradecanoyl-CoA) (EC 1.1.1.35), encoded by (ERR1022464.contigs.RAST.CDS.2493 or ERR1022464.contigs.RAST.CDS.2492) and unknown gene.
- 3-oxopalmitoyl-CoA(4-) + proton + Nicotinamide adenine dinucleotide - reduced <=> (S)-3-Hydroxyhexadecanoyl-CoA + Nicotinamide adenine dinucleotide in the cytosol. 3-hydroxyacyl-CoA dehydrogenase (3-oxohexadecanoyl-CoA) (EC 1.1.1.35), encoded by unknown gene and (ERR1022464.contigs.RAST.CDS.2493 or ERR1022464.contigs.RAST.CDS.2492).
- (2S,3S)-3-hydroxy-2-methylbutanoyl-CoA(4-) + Nicotinamide adenine dinucleotide <=> 2-methylacetoacetyl-CoA(4-) + proton + Nicotinamide adenine dinucleotide - reduced in the cytosol. 3-hydroxyacyl-CoA dehydrogenase (2-Methylacetoacetyl-CoA) (EC 1.1.1.35), encoded by (ERR1022464.contigs.RAST.CDS.2492 or ERR1022464.contigs.RAST.CDS.2493) and unknown gene.
- (3S)-3-Hydroxyadipyl-CoA + Nicotinamide adenine dinucleotide => proton + Nicotinamide adenine dinucleotide - reduced + 3-Oxoadipyl-CoA in the cytosol. 3-hydroxyadipyl-CoA dehydrogenase (NADH) (EC 1.1.1.35), encoded by unknown gene and (ERR1022464.contigs.RAST.CDS.2493 or ERR1022464.contigs.RAST.CDS.2492).
- Acetyl-ACP + proton + Malonyl-[acyl-carrier protein] => acyl carrier protein + Acetoacetyl-ACP + Carbon dioxide in the cytosol. beta-ketoacyl-ACP synthase (EC 2.3.1.41), encoded by ERR1022464.contigs.RAST.CDS.1851 and ERR1022464.contigs.RAST.CDS.1846.
- Acetoacetyl-ACP + proton + Nicotinamide adenine dinucleotide phosphate - reduced <=> (3R)-3-Hydroxyacyl-[acyl-carrier protein] + Nicotinamide adenine dinucleotide phosphate in the cytosol. 3-oxoacyl-[acyl-carrier-protein] reductase (n-C4:0) (EC 1.1.1.100), encoded by ERR1022464.contigs.RAST.CDS.2599 or ERR1022464.contigs.RAST.CDS.513 or ERR1022464.contigs.RAST.CDS.624 or ERR1022464.contigs.RAST.CDS.2975 or ERR1022464.contigs.RAST.CDS.1850 or ERR1022464.contigs.RAST.CDS.425 or ERR1022464.contigs.RAST.CDS.2225 or ERR1022464.contigs.RAST.CDS.1617 or ERR1022464.contigs.RAST.CDS.912 or ERR1022464.contigs.RAST.CDS.1338.
- (3R)-3-Hydroxyacyl-[acyl-carrier protein] => But-2-enoyl-[acyl-carrier protein] + Water in the cytosol. 3-hydroxyacyl-[acyl-carrier-protein] dehydratase (n-C4:0) (EC 4.2.1.59), no gene assigned.
- But-2-enoyl-[acyl-carrier protein] + proton + Nicotinamide adenine dinucleotide - reduced => Butyryl-ACP (n-C4:0ACP) + Nicotinamide adenine dinucleotide in the cytosol. enoyl-[acyl-carrier-protein] reductase (NADH) (n-C4:0) (EC 1.3.1.9), no gene assigned.
- Butyryl-ACP (n-C4:0ACP) + proton + Malonyl-[acyl-carrier protein] => 3-Oxohexanoyl-[acyl-carrier protein] + acyl carrier protein + Carbon dioxide in the cytosol. 3-oxoacyl-[acyl-carrier-protein] synthase (n-C6:0) (EC 2.3.1.41), encoded by ERR1022464.contigs.RAST.CDS.1846 and ERR1022464.contigs.RAST.CDS.1851.
- 3-Oxohexanoyl-[acyl-carrier protein] + proton + Nicotinamide adenine dinucleotide phosphate - reduced <=> (R)-3-Hydroxyhexanoyl-[acyl-carrier protein] + Nicotinamide adenine dinucleotide phosphate in the cytosol. 3-oxoacyl-[acyl-carrier-protein] reductase (n-C6:0) (EC 1.1.1.100), encoded by ERR1022464.contigs.RAST.CDS.1338 or ERR1022464.contigs.RAST.CDS.912 or ERR1022464.contigs.RAST.CDS.1617 or ERR1022464.contigs.RAST.CDS.2225 or ERR1022464.contigs.RAST.CDS.425 or ERR1022464.contigs.RAST.CDS.2975 or ERR1022464.contigs.RAST.CDS.624 or ERR1022464.contigs.RAST.CDS.1850 or ERR1022464.contigs.RAST.CDS.513 or ERR1022464.contigs.RAST.CDS.2599.
- (R)-3-Hydroxyhexanoyl-[acyl-carrier protein] => Water + trans-Hex-2-enoyl-[acyl-carrier protein] in the cytosol. 3-hydroxyacyl-[acyl-carrier-protein] dehydratase (n-C6:0) (EC 4.2.1.59), no gene assigned.
- proton + Nicotinamide adenine dinucleotide - reduced + trans-Hex-2-enoyl-[acyl-carrier protein] => Hexanoyl-ACP (n-C6:0ACP) + Nicotinamide adenine dinucleotide in the cytosol. enoyl-[acyl-carrier-protein] reductase (NADH) (n-C6:0) (EC 1.3.1.9), no gene assigned.
- proton + Hexanoyl-ACP (n-C6:0ACP) + Malonyl-[acyl-carrier protein] => 3-Oxooctanoyl-[acyl-carrier protein] + acyl carrier protein + Carbon dioxide in the cytosol. 3-oxoacyl-[acyl-carrier-protein] synthase (n-C8:0) (EC 2.3.1.41), encoded by ERR1022464.contigs.RAST.CDS.1846 and ERR1022464.contigs.RAST.CDS.1851.
- 3-Oxooctanoyl-[acyl-carrier protein] + proton + Nicotinamide adenine dinucleotide phosphate - reduced <=> (R)-3-Hydroxyoctanoyl-[acyl-carrier protein] + Nicotinamide adenine dinucleotide phosphate in the cytosol. 3-oxoacyl-[acyl-carrier-protein] reductase (n-C8:0) (EC 1.1.1.100), encoded by ERR1022464.contigs.RAST.CDS.1617 or ERR1022464.contigs.RAST.CDS.2225 or ERR1022464.contigs.RAST.CDS.425 or ERR1022464.contigs.RAST.CDS.1338 or ERR1022464.contigs.RAST.CDS.912 or ERR1022464.contigs.RAST.CDS.513 or ERR1022464.contigs.RAST.CDS.2599 or ERR1022464.contigs.RAST.CDS.624 or ERR1022464.contigs.RAST.CDS.2975 or ERR1022464.contigs.RAST.CDS.1850.
- (R)-3-Hydroxyoctanoyl-[acyl-carrier protein] => Water + trans-Oct-2-enoyl-[acyl-carrier protein] in the cytosol. 3-hydroxyacyl-[acyl-carrier-protein] dehydratase (n-C8:0) (EC 4.2.1.59), no gene assigned.
- proton + Nicotinamide adenine dinucleotide - reduced + trans-Oct-2-enoyl-[acyl-carrier protein] => Nicotinamide adenine dinucleotide + Octanoyl-ACP (n-C8:0ACP) in the cytosol. enoyl-[acyl-carrier-protein] reductase (NADH) (n-C8:0) (EC 1.3.1.9), no gene assigned.
- proton + Malonyl-[acyl-carrier protein] + Octanoyl-ACP (n-C8:0ACP) => 3-Oxodecanoyl-[acyl-carrier protein] + acyl carrier protein + Carbon dioxide in the cytosol. 3-oxoacyl-[acyl-carrier-protein] synthase (n-C10:0) (EC 2.3.1.41), encoded by ERR1022464.contigs.RAST.CDS.1851 and ERR1022464.contigs.RAST.CDS.1846.
- 3-Oxodecanoyl-[acyl-carrier protein] + proton + Nicotinamide adenine dinucleotide phosphate - reduced <=> (R)-3-Hydroxydecanoyl-[acyl-carrier protein] + Nicotinamide adenine dinucleotide phosphate in the cytosol. 3-oxoacyl-[acyl-carrier-protein] reductase (n-C10:0) (EC 1.1.1.100), encoded by ERR1022464.contigs.RAST.CDS.2599 or ERR1022464.contigs.RAST.CDS.513 or ERR1022464.contigs.RAST.CDS.1850 or ERR1022464.contigs.RAST.CDS.2975 or ERR1022464.contigs.RAST.CDS.624 or ERR1022464.contigs.RAST.CDS.425 or ERR1022464.contigs.RAST.CDS.2225 or ERR1022464.contigs.RAST.CDS.1617 or ERR1022464.contigs.RAST.CDS.912 or ERR1022464.contigs.RAST.CDS.1338.
- (R)-3-Hydroxydecanoyl-[acyl-carrier protein] => Water + trans-Dec-2-enoyl-[acyl-carrier protein] in the cytosol. 3-hydroxyacyl-[acyl-carrier-protein] dehydratase (n-C10:0) (EC 4.2.1.59), no gene assigned.
- proton + Nicotinamide adenine dinucleotide - reduced + trans-Dec-2-enoyl-[acyl-carrier protein] => Decanoyl-ACP (n-C10:0ACP) + Nicotinamide adenine dinucleotide in the cytosol. enoyl-[acyl-carrier-protein] reductase (NADH) (n-C10:0) (EC 1.3.1.9), no gene assigned.
- Decanoyl-ACP (n-C10:0ACP) + proton + Malonyl-[acyl-carrier protein] => 3-Oxododecanoyl-[acyl-carrier protein] + acyl carrier protein + Carbon dioxide in the cytosol. 3-oxoacyl-[acyl-carrier-protein] synthase (n-C12:0) (EC 2.3.1.41), encoded by ERR1022464.contigs.RAST.CDS.1846 and ERR1022464.contigs.RAST.CDS.1851.
- 3-Oxododecanoyl-[acyl-carrier protein] + proton + Nicotinamide adenine dinucleotide phosphate - reduced <=> (R)-3-Hydroxydodecanoyl-[acyl-carrier protein] + Nicotinamide adenine dinucleotide phosphate in the cytosol. 3-oxoacyl-[acyl-carrier-protein] reductase (n-C12:0) (EC 1.1.1.100), encoded by ERR1022464.contigs.RAST.CDS.1338 or ERR1022464.contigs.RAST.CDS.912 or ERR1022464.contigs.RAST.CDS.1617 or ERR1022464.contigs.RAST.CDS.425 or ERR1022464.contigs.RAST.CDS.2225 or ERR1022464.contigs.RAST.CDS.1850 or ERR1022464.contigs.RAST.CDS.2975 or ERR1022464.contigs.RAST.CDS.624 or ERR1022464.contigs.RAST.CDS.513 or ERR1022464.contigs.RAST.CDS.2599.
- (R)-3-Hydroxydodecanoyl-[acyl-carrier protein] => Water + trans-Dodec-2-enoyl-[acyl-carrier protein] in the cytosol. 3-hydroxyacyl-[acyl-carrier-protein] dehydratase (n-C12:0) (EC 4.2.1.59), no gene assigned.
- proton + Nicotinamide adenine dinucleotide - reduced + trans-Dodec-2-enoyl-[acyl-carrier protein] => Dodecanoyl-ACP (n-C12:0ACP) + Nicotinamide adenine dinucleotide in the cytosol. enoyl-[acyl-carrier-protein] reductase (NADH) (n-C12:0) (EC 1.3.1.9), no gene assigned.
- Dodecanoyl-ACP (n-C12:0ACP) + proton + Malonyl-[acyl-carrier protein] => 3-Oxotetradecanoyl-[acyl-carrier protein] + acyl carrier protein + Carbon dioxide in the cytosol. 3-oxoacyl-[acyl-carrier-protein] synthase (n-C14:0) (EC 2.3.1.41), encoded by ERR1022464.contigs.RAST.CDS.1851 and ERR1022464.contigs.RAST.CDS.1846.
- 3-Oxotetradecanoyl-[acyl-carrier protein] + proton + Nicotinamide adenine dinucleotide phosphate - reduced <=> (R)-3-Hydroxytetradecanoyl-[acyl-carrier protein] + Nicotinamide adenine dinucleotide phosphate in the cytosol. 3-oxoacyl-[acyl-carrier-protein] reductase (n-C14:0) (EC 1.1.1.100), encoded by ERR1022464.contigs.RAST.CDS.1338 or ERR1022464.contigs.RAST.CDS.912 or ERR1022464.contigs.RAST.CDS.1617 or ERR1022464.contigs.RAST.CDS.425 or ERR1022464.contigs.RAST.CDS.2225 or ERR1022464.contigs.RAST.CDS.1850 or ERR1022464.contigs.RAST.CDS.2975 or ERR1022464.contigs.RAST.CDS.624 or ERR1022464.contigs.RAST.CDS.513 or ERR1022464.contigs.RAST.CDS.2599.
- (R)-3-Hydroxytetradecanoyl-[acyl-carrier protein] => Water + trans-Tetradec-2-enoyl-[acyl-carrier protein] in the cytosol. 3-hydroxyacyl-[acyl-carrier-protein] dehydratase (n-C14:0) (EC 4.2.1.59), no gene assigned.
- proton + Nicotinamide adenine dinucleotide - reduced + trans-Tetradec-2-enoyl-[acyl-carrier protein] => Myristoyl-ACP (n-C14:0ACP) + Nicotinamide adenine dinucleotide in the cytosol. enoyl-[acyl-carrier-protein] reductase (NADH) (n-C14:0) (EC 1.3.1.9), no gene assigned.
- proton + Malonyl-[acyl-carrier protein] + Myristoyl-ACP (n-C14:0ACP) => 3-Oxohexadecanoyl-[acyl-carrier protein] + acyl carrier protein + Carbon dioxide in the cytosol. 3-oxoacyl-[acyl-carrier-protein] synthase (n-C16:0) (EC 2.3.1.41), encoded by ERR1022464.contigs.RAST.CDS.1851 and ERR1022464.contigs.RAST.CDS.1846.
- 3-Oxohexadecanoyl-[acyl-carrier protein] + proton + Nicotinamide adenine dinucleotide phosphate - reduced <=> R-3-hydroxypalmitoyl-[acyl-carrier protein] + Nicotinamide adenine dinucleotide phosphate in the cytosol. 3-oxoacyl-[acyl-carrier-protein] reductase (n-C16:0) (EC 1.1.1.100), encoded by ERR1022464.contigs.RAST.CDS.425 or ERR1022464.contigs.RAST.CDS.2225 or ERR1022464.contigs.RAST.CDS.1617 or ERR1022464.contigs.RAST.CDS.912 or ERR1022464.contigs.RAST.CDS.1338 or ERR1022464.contigs.RAST.CDS.2599 or ERR1022464.contigs.RAST.CDS.513 or ERR1022464.contigs.RAST.CDS.2975 or ERR1022464.contigs.RAST.CDS.1850 or ERR1022464.contigs.RAST.CDS.624.
- R-3-hydroxypalmitoyl-[acyl-carrier protein] => Water + trans-Hexadec-2-enoyl-[acyl-carrier protein] in the cytosol. 3-hydroxyacyl-[acyl-carrier-protein] dehydratase (n-C16:0) (EC 4.2.1.59), no gene assigned.
- proton + Nicotinamide adenine dinucleotide - reduced + trans-Hexadec-2-enoyl-[acyl-carrier protein] => Nicotinamide adenine dinucleotide + Palmitoyl-ACP (n-C16:0ACP) in the cytosol. enoyl-[acyl-carrier-protein] reductase (NADH) (n-C16:0) (EC 1.3.1.9), no gene assigned.
- proton + Malonyl-[acyl-carrier protein] + Palmitoyl-ACP (n-C16:0ACP) => 3-Oxooctadecanoyl-[acyl-carrier protein] + acyl carrier protein + Carbon dioxide in the cytosol. 3-oxoacyl-[acyl-carrier-protein] synthase (n-C18:0) (EC 2.3.1.41), encoded by ERR1022464.contigs.RAST.CDS.1851 and ERR1022464.contigs.RAST.CDS.1846.
- 3-Oxooctadecanoyl-[acyl-carrier protein] + proton + Nicotinamide adenine dinucleotide phosphate - reduced <=> (R)-3-Hydroxyoctadecanoyl-[acyl-carrier protein] + Nicotinamide adenine dinucleotide phosphate in the cytosol. 3-oxoacyl-[acyl-carrier-protein] reductase (n-C18:0) (EC 1.1.1.100), encoded by ERR1022464.contigs.RAST.CDS.2975 or ERR1022464.contigs.RAST.CDS.624 or ERR1022464.contigs.RAST.CDS.1850 or ERR1022464.contigs.RAST.CDS.2599 or ERR1022464.contigs.RAST.CDS.513 or ERR1022464.contigs.RAST.CDS.912 or ERR1022464.contigs.RAST.CDS.1338 or ERR1022464.contigs.RAST.CDS.425 or ERR1022464.contigs.RAST.CDS.2225 or ERR1022464.contigs.RAST.CDS.1617.
- (R)-3-Hydroxyoctadecanoyl-[acyl-carrier protein] => Water + trans-octadec-2-enoyl-[acyl-carrier protein] in the cytosol. 3-hydroxyacyl-[acyl-carrier-protein] dehydratase (n-C18:0) (EC 4.2.1.59), no gene assigned.
- proton + Nicotinamide adenine dinucleotide - reduced + trans-octadec-2-enoyl-[acyl-carrier protein] => Nicotinamide adenine dinucleotide + Octadecanoyl-ACP (n-C18:0ACP) in the cytosol. enoyl-[acyl-carrier-protein] reductase (NADH) (n-C18:0) (EC 1.3.1.9), no gene assigned.